Path2Models BMID000000140455: Thiamine metabolism
Organism: Intrasporangium calvum (strain ATCC 23552 / DSM 43043 / JCM 3097 / NBRC 12989 / 7 KIP)
11 reactions and 15 genes.
The model assigns no subsystems; reactions are grouped by the KEGG pathway of their KEGG reaction, so a group may be only a fragment of its pathway. Arrows are two-way because the pipeline did not curate directions.

1. glycine oxidase (MNXR17317_i), EC 1.4.3.19
   2-iminoacetate <-> glycine  (intracellular)
   Genes: Intca_1403
   KEGG R07463

2. L-cysteine:[ThiI] sulfurtransferase (MNXR48815_i), EC 2.8.1.7
   L-cysteine zwitterion + [Enzyme]-cysteine <-> L-alanine zwitterion + [Enzyme]-S-sulfanylcysteine  (intracellular)
   Genes: Intca_1707 or Intca_1990 or Intca_2390
   KEGG R07460

3. ATP:4-amino-2-methyl-5-phosphomethylpyrimidine phosphotransferase (MNXR55840_i), EC 2.7.4.7
   2-Methyl-4-amino-5-hydroxymethylpyrimidine diphosphate + ADP <-> ATP + 4-amino-2-methyl-5-phosphonatomethylpyrimidine(2-)  (intracellular)
   Genes: Intca_1399 or MetaCyc_GH9U_1425_MONOMER
   KEGG R04509

4. ATP:4-amino-5-hydroxymethyl-2-methylpyrimidine 5-phosphotransferase (MNXR2985_i), EC 2.7.1.49
   H(+) + ADP + 4-amino-2-methyl-5-phosphonatomethylpyrimidine(2-) <-> ATP + 4-amino-5-hydroxymethyl-2-methylpyrimidine  (intracellular)
   Genes: Intca_1399 or MetaCyc_GH9U_1425_MONOMER
   KEGG R03471

5. R03472 (MNXR15334_i)
   4-amino-5-hydroxymethyl-2-methylpyrimidine <-> 5-amino-1-(5-phosphonato-D-ribosyl)imidazol-3-ium  (intracellular)
   Genes: Intca_1398
   KEGG R03472

6. 2-methyl-4-amino-5-hydroxymethylpyrimidine-diphosphate:4-methyl-5-(2-phosphoethyl)-thiazole 2-methyl-4-aminopyridine-5-methenyltransferase (MNXR55960_i), EC 2.5.1.3
   H(+) + 2-Methyl-4-amino-5-hydroxymethylpyrimidine diphosphate + 4-methyl-5-(2-phosphonatooxyethyl)thiazole(2-) <-> diphosphate(3-) + thiamine(1+) monophosphate(2-)  (intracellular)
   Genes: Intca_1400 or Intca_1404 or MetaCyc_GH9U_1426_MONOMER or MetaCyc_GH9U_1430_MONOMER
   KEGG R03223

7. ATP:thiamin-phosphate phosphotransferase (MNXR55959_i), EC 2.7.4.16
   ATP + thiamine(1+) monophosphate(2-) <-> ADP + Thiamine diphosphate  (intracellular)
   Genes: Intca_2320 or MetaCyc_GH9U_2361_MONOMER
   KEGG R00617

8. Thiamin diphosphate phosphohydrolase (MNXR55934_i), EC 3.6.1.15
   H2O + Thiamine diphosphate <-> H(+) + thiamine(1+) monophosphate(2-) + phosphate  (intracellular)
   Genes: Intca_2320
   KEGG R00615

9. 1-Deoxy-D-xylulose-5-phosphate pyruvate-lyase (carboxylating) (MNXR1819_i), EC 2.2.1.7
   H(+) + pyruvate + D-glyceraldehyde 3-phosphate <-> CO(2) + 1-deoxy-D-xylulose 5-phosphate(2-)  (intracellular)
   Genes: Intca_1925 or MetaCyc_GH9U_1962_MONOMER
   KEGG R05636

10. 2-(2-carboxy-4-methylthiazol-5-yl)ethyl phosphate isomerase (MNXR19154_i), EC 5.3.99.10
   2-(2-carboxy-4-methylthiazol-5-yl)ethyl phosphate <-> (R,Z)- 2-(2-carboxy-4-methylthiazol-5(2H)-ylidene)ethyl phosphate  (intracellular)
   Genes: MetaCyc_GH9U_1430_MONOMER
   KEGG R09977

11. ATP:4-methyl-5-(2-hydroxyethyl)-thiazole 2-phosphotransferase (MNXR2946_i), EC 2.7.1.50
   H(+) + ADP + 4-methyl-5-(2-phosphonatooxyethyl)thiazole(2-) <-> ATP + 5-(2-hydroxyethyl)-4-methylthiazole  (intracellular)
   Genes: MetaCyc_GH9U_1430_MONOMER
   KEGG R04448

Genes: Intca_2320, MetaCyc_GH9U_2361_MONOMER, Intca_1403, Intca_1707, Intca_1990, Intca_2390, Intca_1398, Intca_1399, MetaCyc_GH9U_1425_MONOMER, Intca_1400, Intca_1404, MetaCyc_GH9U_1426_MONOMER, MetaCyc_GH9U_1430_MONOMER, Intca_1925, MetaCyc_GH9U_1962_MONOMER